Reactions with no subsystem in Ureaplasma parvum serovar 6 str ATCC 27818
Subsystem of AGORA2 Ureaplasma parvum serovar 6 str ATCC 27818, a genome-scale metabolic model of Ureaplasma parvum serovar 6 str ATCC 27818, version 2.01. It holds 3 reactions and 8 genes.

reaction | equation | compartment | EC | gene rule | PMID
ATPS4: ATP synthase (four protons for one ATP) | ADP [cytosol] + 4 H+ [extracellular space] + phosphate [cytosol] => ATP [cytosol] + H2O [cytosol] + 3 H+ [cytosol] | several | 3.6.3.14 | UPA6_RS03085 and unknown gene and UPA6_RS03075 and (UPA6_RS03095 or WP_006688897.1) and (UPA6_RS03070 or UPA6_RS03065) and unknown genes and UPA6_RS03090 | -
FLVRx: flavin reductase (NAD) | H+ + NADH + Riboflavin => NAD+ + Reduced riboflavin | cytosol | 1.5.1.36, 1.5.1.41 | UPA6_RS02110 | -
bio1 | 0.0079397 10-Formyltetrahydrofolate + 0.0079397 2-Demethylmenaquinone 8 + 0.0079397 5-Methyltetrahydrofolate + 0.0079397 acyl carrier protein + 0.0079397 Adenosylcobalamin + 0.26756 L-alanine + 0.0079397 S-Adenosyl-L-methionine + 0.1934 L-arginine + 0.14833 L-asparagine + 0.14833 L-aspartate + 41.2914 ATP + 0.0079397 calcium(2+) + 0.0079397 Chloride + 0.0085871 cardiolipin (tetraoctadecanoyl, n-C18:0) + 0.0085871 cardiolipin (14-methyl-hexadecanoyl, anteiso-C17) + 0.0085871 cardiolipin (15-methyl-hexadecanoyl, iso-C17) + 0.0079397 CoA + 0.0079397 Co2+ + 0.026124 CTP + 0.0079397 Cu2+ + 0.056954 L-cysteine + 0.019945 dATP + 0.0069351 dCTP + 0.0069351 dGTP + DNA replication + 0.019945 dTTP + 0.0079397 FAD + 0.0079397 Fe2+ + 0.0079397 Fe3+ + 0.261 L-glutamine + 0.261 L-glutamate + 0.40933 Glycine + 0.0079397 Reduced glutathione + 0.042403 GTP + 41.257 H+ + 0.081948 L-histidine + 0.27043 L-isoleucine + 0.0079397 potassium + 0.34746 L-leucine + 0.3237 L-lysine + 0.1135 L-methionine + 0.0079397 magnesium + 0.0079397 Mn2+ + 0.0079397 Menaquinone 8 + 0.0079397 NAD+ + 0.0079397 NADP+ + 0.0085871 phosphatidylethanolamine (dioctadecanoyl, n-C18:0) + 0.0085871 Phosphatidylethanolamine (14-methyl-hexadecanoyl, anteiso-C17) + 0.0085871 Phosphatidylethanolamine (15-methyl-hexadecanoyl, iso-C17) + 0.0085871 Phosphatidylglycerol (dioctadecanoyl, n-C18:0) + 0.0085871 Phosphatidylglycerol (14-methyl-hexadecanoyl, anteiso-C17) + 0.0085871 Phosphatidylglycerol (15-methyl-hexadecanoyl, iso-C17) + 0.17619 L-phenylalanine + 0.0079397 Protoheme + 0.16103 L-proline + Protein biosynthesis + 0.0079397 Putrescine + 0.0079397 Pyridoxal 5-phosphate + 0.0079397 Ubiquinone-8 + 0.0079397 Riboflavin + RNA transcription + 0.21675 L-serine + 0.0079397 Siroheme + 0.0079397 sulfate + 0.0079397 Spermidine + 0.0079397 5,6,7,8-Tetrahydrofolate + 0.0079397 Thiamine diphosphate + 0.18684 L-threonine + 0.054496 L-tryptophan + 0.11104 L-tyrosine + 0.028225 UTP + 0.30772 L-valine + 0.0079397 Zinc => 41.257 ADP + 0.0079397 apoprotein + Produced biomass + 0.0079397 Cobinamide + 0.0079397 5,6-Dimethylbenzimidazole + 45.354 H2O + 41.2491 phosphate + 0.18491 Diphosphate | cytosol | - | - | -

Genes: UPA6_RS03085, UPA6_RS03075, UPA6_RS03095, WP_006688897.1, UPA6_RS03070, UPA6_RS03065, UPA6_RS03090, UPA6_RS02110